Fructose and mannose metabolism in Rhodopirellula baltica SH 1
Subsystem of KBase model GCF_000196115.1, a genome-scale metabolic model of Rhodopirellula baltica SH 1. It holds 8 reactions and 9 genes.
The model file names no subsystems; reactions are grouped by the subsystem or pathway that their identifiers have in BiGG, VMH, KEGG or MetaCyc, so a group may be only a fragment of its pathway.

1. D-Fructose 1-phosphate D-glyceraldehyde-3-phosphate-lyase (rxn01870_c0), EC 4.1.2.13
   D-fructose-1-phosphate ⇌ Glycerone-phosphate + D-Glyceraldehyde  (cytosol)
   Genes: RB6690

2. GDP-L-fucose:NADP+ 4-oxidoreductase (3,5-epimerizing) (rxn03962_c0), EC 1.1.1.271
   NADP + GDP-L-fucose ⇌ NADPH + H+ + GDP-4-dehydro-D-rhamnose  (cytosol)
   Genes: RB2521

3. D-Mannitol:NAD+ 2-oxidoreductase (rxn00629_c0), EC 1.1.1.11, 1.1.1.124, 1.1.1.138
   NAD + D-Mannitol ⇌ NADH + H+ + D-Fructose  (cytosol)
   Genes: RB2403

4. L-Rhamnose ketol-isomerase (rxn01761_c0), EC 5.3.1.14
   L-Rhamnose ⇌ L-Rhamnulose  (cytosol)
   Genes: RB678

5. ATP:L-rhamnulose 1-phosphotransferase (rxn02161_c0), EC 2.7.1.5
   ATP + L-Rhamnulose ⇌ ADP + H+ + L-Rhamnulose 1-phosphate  (cytosol)
   Genes: RB5406

6. D-Mannose 6-phosphate 1,6-phosphomutase (rxn01329_c0), EC 5.4.2.8
   D-mannose-6-phosphate ⇌ D-Mannose1-phosphate  (cytosol)
   Genes: RB6061

7. GDP:D-mannose-1-phosphate guanylyltransferase (rxn00640_c0), EC 2.7.7.22
   GDP + D-Mannose1-phosphate ⇌ Phosphate + GDP-mannose  (cytosol)
   Genes: RB6254

8. GDP-mannose 4,6-hydro-lyase (GDP-4-dehydro-6-deoxy-D-mannose-forming) (rxn00642_c0), EC 4.2.1.47
   GDP-mannose → H2O + GDP-4-dehydro-D-rhamnose  (cytosol)
   Genes: RB2512 and RB2518